Ascorbate and aldarate metabolism in Streptococcus mutans 4VF1
Subsystem of AGORA2 Streptococcus mutans 4VF1, a genome-scale metabolic model of Streptococcus mutans 4VF1, version 2.01. It holds 3 reactions and 4 genes.

- L-ascorbate-6-phosphate + H2O → 3-keto-L-gulonate-6-phosphate + H+ in the cytosol. L-ascorbate 6-phosphate lactonase (EC 3.1.1.-), encoded by SMU36_RS04050.
- D-Galactarate → 5-Dehydro-4-deoxy-D-glucarate + H2O in the cytosol. galactarate dehydratase (EC 4.2.1.42), encoded by WP_002276128.1 or SMU36_RS03355.
- L-gulono-1,4-lactone + H2O ⇌ L-gulonate + H+ in the cytosol. L-Gulono-1,4-lactone lactonohydrolase, encoded by WP_002267295.1.

Genes: SMU36_RS04050, WP_002276128.1, SMU36_RS03355, WP_002267295.1